One subsystem of PlantCoreMetabolism v2.0.0 (cropsinsilico/tissue-specific-FBA-models), a genome-scale metabolic model of an organism or community that the file does not name: 5 reactions.

reaction | equation | compartment | EC | gene rule | PMID
GLUTKIN-RXN:Glutamate 5-kinase | L-Glutamate + 0.35 aATP + 0.65 ATP -> 0.91 L-GLUTAMATE-5-P + 0.5 ADP + 0.76 H+ + 0.09 aL-GLUTAMATE-5-P_c + 0.5 aADP | cytoplasm | 2.7.2.11 | - | -
SPONTPRO-RXN:NIL | L GLUTAMATE GAMMA SEMIALDEHYDE <-> H+ + H2O + L-DELTA-PYRROLINE_5-CARBOXYLATE | mitochondrion | - | - | -
SPONTPRO-RXN:NIL | L-GLUTAMATE-GAMMA-SEMIALDEHYDE_c <-> L-DELTA1-PYRROLINE-5-CARBOXYLATE_c + H2O | cytoplasm | - | - | -
PYRROLINECARBREDUCT-RXN:Pyrroline-5-carboxylate reductase | NADH + H+ + L-DELTA1-PYRROLINE-5-CARBOXYLATE_c -> L-Proline + NAD | cytoplasm | 1.5.1.2 | - | -
PYRROLINECARBREDUCT-RXN:Pyrroline-5-carboxylate reductase | NADPH + H+ + L-DELTA1-PYRROLINE-5-CARBOXYLATE_c -> L-Proline + NADP | cytoplasm | 1.5.1.2 | - | -

Subsystem: prolinebiosynthesisI